One subsystem of model (chan-csu/OptForce_Bdoh), a genome-scale metabolic model of an organism or community that the file does not name: 3 reactions.
The model file names no subsystems; reactions are grouped by the subsystem or pathway that their identifiers have in BiGG, VMH, KEGG or MetaCyc, so a group may be only a fragment of its pathway.

reaction | equation | compartment | EC | gene rule | PMID
5,10-Methylenetetrahydrofolate:3-methyl-2-oxobutanoate | H2O + 3-Methyl-2-oxobutanoate + (-)CH2H4folate <-> H4PteGlun + 2-Dehydropantoate | several | - | - | -
(R)-Pantoate:NADP+ 2-oxidoreductase | H+ + NADPH + 2-Dehydropantoate -> NADP + Pantoate | several | - | - | -
(R)-Pantoate:beta-alanine ligase (AMP-forming) | ATP + beta-Alanine + Pantoate -> H+ + PPi + AMP + PAN | several | - | - | -

Subsystem: phosphopantothenate biosynthesis I